One subsystem of AGORA2 Ruminiclostridium nov ERR1022441, a genome-scale metabolic model of Ruminiclostridium nov ERR1022441, version 2.01: 7 reactions and 13 genes.

- L-arabinitol + NADP+ <-> L-arabinose + H+ + NADPH in the cytosol. L-arabinitol:NADP oxidoreductase (EC 1.1.1.21), encoded by ERR1022441.contigs.RAST.CDS.757 or ERR1022441.contigs.RAST.CDS.849 or ERR1022441.contigs.RAST.CDS.1068 or ERR1022441.contigs.RAST.CDS.2301.
- D-glucuronate <-> D-Fructuronate in the cytosol. glucuronate isomerase (D-glucuronate) (EC 5.3.1.12), encoded by ERR1022441.contigs.RAST.CDS.2740.
- D-Mannonate + NAD+ <-> D-Fructuronate + H+ + NADH in the cytosol. Mannonate oxidoreductase (EC 1.1.1.57), encoded by ERR1022441.contigs.RAST.CDS.1991 or ERR1022441.contigs.RAST.CDS.711 or ERR1022441.contigs.RAST.CDS.1508.
- D-Galacturonate <-> D-Tagaturonate in the cytosol. glucuronate isomerase (D-galacturonate) (EC 5.3.1.12), encoded by ERR1022441.contigs.RAST.CDS.2740.
- D-Altronate + NAD+ <-> H+ + NADH + D-Tagaturonate in the cytosol. tagaturonate reductase (EC 1.1.1.58), encoded by ERR1022441.contigs.RAST.CDS.8 or ERR1022441.contigs.RAST.CDS.2310 or ERR1022441.contigs.RAST.CDS.1110.
- D-Mannonate -> 2-Dehydro-3-deoxy-D-gluconate + H2O in the cytosol. D-mannonate hydrolyase (EC 4.2.1.8), encoded by ERR1022441.contigs.RAST.CDS.1507.
- 2-Dehydro-3-deoxy-D-gluconate + ATP -> 2-Dehydro-3-deoxy-D-gluconate 6-phosphate + ADP + H+ in the cytosol. 2-dehydro-3-deoxygluconokinase (EC 2.7.1.178, 2.7.1.45), encoded by ERR1022441.contigs.RAST.CDS.574.

Genes: ERR1022441.contigs.RAST.CDS.757, ERR1022441.contigs.RAST.CDS.849, ERR1022441.contigs.RAST.CDS.1068, ERR1022441.contigs.RAST.CDS.2301, ERR1022441.contigs.RAST.CDS.574, ERR1022441.contigs.RAST.CDS.2740, ERR1022441.contigs.RAST.CDS.1991, ERR1022441.contigs.RAST.CDS.711, ERR1022441.contigs.RAST.CDS.1508, ERR1022441.contigs.RAST.CDS.1507, ERR1022441.contigs.RAST.CDS.8, ERR1022441.contigs.RAST.CDS.2310, ERR1022441.contigs.RAST.CDS.1110

Subsystem: Pentose and glucuronate interconversions